One subsystem of JX_bin_27_pep (JianfengLiu1/Biohydrogen_GEMs_iMeta), a genome-scale metabolic model of an organism or community that the file does not name: 3 reactions.
The model file names no subsystems; reactions are grouped by the subsystem or pathway that their identifiers have in BiGG, VMH, KEGG or MetaCyc, so a group may be only a fragment of its pathway.

Boundary reactions, cytosol, both ways: 4-Aminobenzoate; Biotin.

Boundary reactions, extracellular space, both ways: Thiamin.

Subsystem: Transport of unknown mechanism